One subsystem of AGORA2 Bifidobacterium longum longum BBMN68, a genome-scale metabolic model of Bifidobacterium longum longum BBMN68, version 2.01: 21 reactions and 19 genes.

1. Methyltransferase, EC 2.1.1.-
   5 Methyltetrahydropteroyltri L glutamate + S-Adenosyl-L-homocysteine + H+ ⇌ S-Adenosyl-L-methionine + Tetrahydropteroyltri L glutamate  (cytosol)
   Genes: 890402.8.peg.555
   MetaNetX MNXR29256

2. Adenosylhomocysteinase, EC 3.3.1.1
   S-Adenosyl-L-homocysteine + H2O ⇌ Adenosine + L-homocysteine  (cytosol)
   Genes: 890402.8.peg.897
   MetaNetX MNXR578

3. O-Acetyl-L-homoserine acetate-lyase, EC 2.5.1.49
   O-Acetyl-L-homoserine + Reduced thioredoxin + thiosulfate(2-) ⇌ Acetate + H+ + L-homocysteine + Sulfite + Oxidized thioredoxin  (cytosol)
   Genes: 890402.8.peg.133 or 890402.8.peg.702
   MetaNetX MNXR93985

4. cysteine synthase (Thiosulfate), EC 2.5.1.47
   O-Acetyl-L-serine + Reduced thioredoxin + thiosulfate(2-) ⇌ Acetate + L-cysteine + H+ + Sulfite + Oxidized thioredoxin  (cytosol)
   Genes: 890402.8.peg.951
   MetaNetX MNXR82091

5. Cysteine Desulfhydrase, EC 4.4.1.1
   L-cysteine + H2O → Hydrogen sulfide + Ammonium + Pyruvate  (cytosol)
   Genes: 890402.8.peg.128
   MetaNetX MNXR82085

6. O-acetylhomoserine (thiol)-lyase, EC 2.5.1.49
   O-Acetyl-L-homoserine + Hydrogen sulfide → Acetate + H+ + L-homocysteine  (cytosol)
   Genes: 890402.3.136.peg or 890402.3.698.peg
   MetaNetX MNXR30666

7. Cystathionine Beta-Synthase, EC 4.2.1.22
   L-homocysteine + L-serine → L-cystathionine + H2O  (cytosol)
   Genes: 890402.3.948_8.peg
   Rhea 10115; KEGG R01290; MetaNetX MNXR97019

8. Cystathionine G-Lyase, EC 4.4.1.1
   L-cystathionine + H2O → 2-Oxobutanoate + L-cysteine + Ammonium  (cytosol)
   Genes: 890402.8.peg.128
   Rhea 14008; KEGG R01001; MetaNetX MNXR97012

9. O-Acetyl-L-homoserine succinate-lyase (adding cysteine), EC 2.5.1.48
   O-Acetyl-L-homoserine + L-cysteine → Acetate + L-cystathionine + H+  (cytosol)
   Genes: 890402.3.947.peg
   MetaNetX MNXR79604

10. cystathionine b-lyase, EC 4.4.1.8
   L-cystathionine + H2O → L-homocysteine + Ammonium + Pyruvate  (cytosol)
   Genes: 890402.3.1581_18.peg
   MetaNetX MNXR93712

11. 5 methyltetrahydropteroyltriglutamate homocysteine S methyltransferase, EC 2.1.1.14
   5 Methyltetrahydropteroyltri L glutamate + L-homocysteine → L-methionine + Tetrahydropteroyltri L glutamate  (cytosol)
   Genes: 890402.3.554_18.peg
   MetaNetX MNXR7613

12. Methionine Adenosyltransferase, EC 2.5.1.6
   ATP + H2O + L-methionine → S-Adenosyl-L-methionine + phosphate + Diphosphate  (cytosol)
   Genes: 890402.8.peg.12
   Rhea 21083; KEGG R00177; MetaNetX MNXR101407

13. L-methionine-S-oxide reductase, reversible, EC 1.8.4.13, 1.8.4.14
   L-Methionine Sulfoxide + Reduced thioredoxin ⇌ H2O + L-methionine + Oxidized thioredoxin  (cytosol)
   Genes: 890402.8.peg.1344
   MetaNetX MNXR83306

14. O-succinylhomoserine lyase reversible, EC 4.2.99.9
   L-cysteine + O-Succinyl-L-homoserine ⇌ L-cystathionine + H+ + Succinate  (cytosol)
   Genes: 890402.8.peg.950
   MetaNetX MNXR15065

15. cysteine synthase, EC 2.5.1.47
   O-Acetyl-L-serine + Hydrogen sulfide → Acetate + L-cysteine + H+  (cytosol)
   Genes: 890402.3.948_8.peg
   MetaNetX MNXR30965

16. O-succinylhomoserine lyase (H2S), irreversible, EC 4.2.99.9
   Hydrogen sulfide + O-Succinyl-L-homoserine → H+ + L-homocysteine + Succinate  (cytosol)
   Genes: 890402.8.peg.950
   MetaNetX MNXR32404

17. S-adenosylhomocysteine nucleosidase reversible, EC 3.2.2.9
   S-Adenosyl-L-homocysteine + H2O ⇌ Adenine + S-Ribosyl-L-homocysteine  (cytosol)
   Genes: 890402.8.peg.1116 and 890402.8.peg.1116
   MetaNetX MNXR579

18. S-ribosylhomocysteine cleavage enzyme, EC 4.4.1.21
   S-Ribosyl-L-homocysteine → 4,5-dihydroxy-2,3-pentanedione + L-homocysteine  (cytosol)
   Genes: 890402.8.peg.947
   MetaNetX MNXR4623

19. homoserine O-succinyltransferase, EC 2.3.1.46
   L-homoserine + Succinyl-CoA → CoA + O-Succinyl-L-homoserine  (cytosol)
   Genes: 890402.3.1159.peg
   MetaNetX MNXR3051

20. O-succinylhomoserine lyase (elimination)
   H2O + O-Succinyl-L-homoserine → 2-Oxobutanoate + H+ + Ammonium + Succinate  (cytosol)
   Genes: 890402.8.peg.950

21. L-Serine Ammonia-Lyase Ec:4.3.1.17
   L-serine → Ammonium + Pyruvate  (cytosol)
   Genes: 890402.8.peg.791
   MetaNetX MNXR84190

Genes: 890402.8.peg.555, 890402.8.peg.897, 890402.8.peg.1116, 890402.3.136.peg, 890402.3.698.peg, 890402.8.peg.133, 890402.8.peg.702, 890402.8.peg.128, 890402.3.948_8.peg, 890402.8.peg.951, 890402.3.1581_18.peg, 890402.3.1159.peg, 890402.8.peg.12, 890402.3.947.peg, 890402.8.peg.1344, 890402.3.554_18.peg, 890402.8.peg.947, 890402.8.peg.950, 890402.8.peg.791

Subsystem: Methionine and cysteine metabolism